One subsystem of 488.146 (emmamglass/PATHGENN), a genome-scale metabolic model of Neisseria mucosa: 24 reactions and 36 genes.
The model file names no subsystems; reactions are grouped by the subsystem or pathway that their identifiers have in BiGG, VMH, KEGG or MetaCyc, so a group may be only a fragment of its pathway.
Identifiers like nfv:FAH67_01345 are KEGG genes, often of other species, which seem to stand in for this genome's matching genes.

reaction | equation | compartment | EC | gene rule | PMID
Glucokinase | beta-D-Glucose + ATP <=> ADP + H+ + beta-D-Glucose 6-phosphate | cytosol | 2.7.1.1, 2.7.1.2 | nfv:FAH67_01345 or upi:EJG51_007175 | -
Glucose-6-Phosphate Isomerase | D-glucose-6-phosphate <=> beta-D-Glucose 6-phosphate | cytosol | 5.1.3.15, 5.3.1.9 | stek:AXG53_18125 or nsf:FAH66_07140 or nsi:A6J88_00080 or nfv:FAH67_00900 | -
Glucose-6-Phosphate Isomerase | beta-D-Glucose 6-phosphate <=> D-fructose-6-phosphate | cytosol | 5.3.1.9 | nsf:FAH66_07140 or nsi:A6J88_00080 | -
ALCOHOL-DEHYDROG-RXN | Ethanol + NAD <=> NADH + H+ + Acetaldehyde | cytosol | 1.1.1.1, 1.1.1.71 | nfv:FAH67_06175 or nel:NELON_08170 or std:SPPN_10495 or ret:RHE_PF00203 or nfv:FAH67_08100 | -
Aldehyde Dehydrogenase, Putative (Aldh) | H2O + NAD + Acetaldehyde <=> NADH + Acetate + 2 H+ | cytosol | 1.2.1.3, 1.2.1.5 | nsf:FAH66_01885 | -
Acetate--Coa Ligase (Adp-Forming) | ATP + CoA + Acetate <=> ADP + Phosphate + Acetyl-CoA | cytosol | 6.2.1.13 | pfu:PF0532 | -
DIHYDLIPACETRANS-RXN | Acetyl-CoA + Dihydrolipoamide <=> CoA + S-Acetyldihydrolipoamide | cytosol | 2.3.1.12 | nsf:FAH66_04410 | -
2-(alpha-Hydroxyethyl)thiamine diphosphate:lipoamide | Lipoamide + 2-Hydroxyethyl-ThPP <=> TPP + S-Acetyldihydrolipoamide | cytosol | 1.2.4.1 | nsf:FAH66_04405 | -
pyruvate dehydrogenase E1 component alpha subunit | Pyruvate + TPP + H+ => CO2 + 2-Hydroxyethyl-ThPP | cytosol | 1.2.4.1, 2.2.1.6, 4.1.1.1 | nla:NLA_7060 or rub:GBA63_11955 or nsf:FAH66_04405 or nfv:FAH67_00530 | -
Itp:Oxaloacetate Carboxy-Lyase (Adding Itp; Phosphoenolpyruvate-Forming) | ITP + Oxaloacetate => IDP + CO2 + Phosphoenolpyruvate | cytosol | 4.1.1.32 | tbz:BK011_03200 | -
Gtp:Oxaloacetate Carboxy-Lyase (Adding Gtp;Phosphoenolpyruvate-Forming) | Oxaloacetate + GTP <=> CO2 + GDP + Phosphoenolpyruvate | cytosol | 4.1.1.32 | tbz:BK011_03200 | -
14-3-2-protein | 2-Phospho-D-glycerate <=> H2O + Phosphoenolpyruvate | cytosol | 4.2.1.11 | nfv:FAH67_02670 | -
ATP:pyruvate 2-O-phosphotransferase | ADP + Phosphoenolpyruvate + H+ <=> ATP + Pyruvate | cytosol | 2.7.1.40 | nsf:FAH66_08965 | -
2-Phospho-D-glycerate 2,3-phosphomutase | 3-Phosphoglycerate <=> 2-Phospho-D-glycerate | cytosol | 5.4.2.1, 5.4.2.11, 5.4.2.12 | nfv:FAH67_07675 or ppd:Ppro_0776 | -
Alpha-D-Glucose-1-Phosphate Phosphohydrolase | Glucose-1-phosphate + H2O => Phosphate + ALPHA-D-GLUCOSE | cytosol | 3.1.3.10 | hpr:PARA_02610 | -
ATP:alpha-D-glucose 6-phosphotransferase | ALPHA-D-GLUCOSE + ATP <=> ADP + H+ + 6-O-phosphonato-alpha-D-glucopyranose | cytosol | 2.7.1.1, 2.7.1.2 | nfv:FAH67_01345 or upi:EJG51_007175 | -
RXN-6182 | 6-O-phosphonato-alpha-D-glucopyranose <=> 6-O-phosphonato-beta-D-fructofuranose | cytosol | 5.3.1.9 | nsf:FAH66_07140 or nsi:A6J88_00080 | -
D-fructose 1,6-diphosphatase | H2O + 1,6-di-O-phosphonato-beta-D-fructofuranose <=> Phosphate + 6-O-phosphonato-beta-D-fructofuranose | cytosol | 3.1.3.11 | nsf:FAH66_05110 | -
3-PGK | ATP + 3-Phosphoglycerate <=> ADP + 1,3-Bisphospho-D-glycerate | cytosol | 2.7.2.3 | dsd:GD606_04755 or nsf:FAH66_09090 | -
3-phosphoglyceraldehyde dehydrogenase | NAD + Phosphate + Glyceraldehyde3-phosphate <=> 1,3-Bisphospho-D-glycerate + NADH + H+ | cytosol | 1.2.1.12, 1.2.1.59 | nfv:FAH67_09475 or nfv:FAH67_08335 | -
1,6-Diphosphofructose aldolase | 1,6-di-O-phosphonato-beta-D-fructofuranose <=> Glycerone-phosphate + Glyceraldehyde3-phosphate | cytosol | 4.1.2.13 | nsi:A6J88_02355 | -
Triosephosphate Isomerase | Glyceraldehyde3-phosphate <=> Glycerone-phosphate | cytosol | 5.3.1.1 | nfv:FAH67_08455 | -
Enzyme N6-(Dihydrolipoyl)Lysine:Nad+ Oxidoreductase; Dihydrolipoyl Dehydrogenase | NAD + Dihydrolipoamide-E <=> Enzyme N6-(lipoyl)lysine + NADH + H+ | cytosol | 1.8.1.4 | nmm:NMBM01240149_1132 or nsf:FAH66_05530 or nsi:A6J88_09450 | -
Phosphoglucomutase | Glucose-1-phosphate <=> D-glucose-6-phosphate | cytosol | 5.4.2.2, 5.4.2.5 | nfv:FAH67_04980 or salx:SALLE_v1c03860 | -

Genes: stek:AXG53_18125, nsf:FAH66_07140, nsi:A6J88_00080, nfv:FAH67_00900, nfv:FAH67_01345, upi:EJG51_007175, nfv:FAH67_06175, nel:NELON_08170, std:SPPN_10495, ret:RHE_PF00203, nfv:FAH67_08100, tbz:BK011_03200, nla:NLA_7060, rub:GBA63_11955, nsf:FAH66_04405, nfv:FAH67_00530, nfv:FAH67_07675, ppd:Ppro_0776, hpr:PARA_02610, nfv:FAH67_09475, nfv:FAH67_08335, nsf:FAH66_01885, pfu:PF0532, dsd:GD606_04755, nsf:FAH66_09090, nfv:FAH67_08455, nsi:A6J88_02355, nmm:NMBM01240149_1132, nsf:FAH66_05530, nsi:A6J88_09450, nsf:FAH66_05110, nfv:FAH67_04980, salx:SALLE_v1c03860, nfv:FAH67_02670, nsf:FAH66_04410, nsf:FAH66_08965

Subsystem: Glycolysis / Gluconeogenesis